AOryzifermentans (Anna-cell/mimeco): L-lysine degradation V
Organism: an organism or community that the file does not name
8 reactions and 4 genes.

- 2 H+ + NADH + 1-Pyrroline-2-carboxylate -> NAD + L-Proline in the cytosol. L-proline:NAD+ 2-oxidoreductase (EC 1.5.1.1), encoded by WP_089178770.1.
- 2 H+ + NADPH + 1-Pyrroline-2-carboxylate -> NADP + L-Proline in the cytosol. L-proline:NADP+ 2-oxidoreductase (EC 1.5.1.1), encoded by WP_089178770.1.
- NAD + L-Pipecolate -> 2 H+ + NADH + delta1-Piperideine-2-carboxylate in the cytosol. L-Pipecolate:NAD+ 2-oxidoreductase (EC 1.5.1.1), encoded by WP_089178770.1.
- NADP + L-Pipecolate -> 2 H+ + NADPH + delta1-Piperideine-2-carboxylate in the cytosol. L-Pipecolate:NADP+ 2-oxidoreductase (EC 1.5.1.1), encoded by WP_089178770.1.
- PPi + alpha-Aminoadipoyl-C6-AMP -> ATP + L-2-Aminoadipate in the cytosol. L-2-Aminoadipate-6-semialdehyde:NAD(P)+ 6-oxidoreductase (EC 1.2.1.31), encoded by WP_063353568.1.
- 2-Oxoglutarate + L-2-Aminoadipate <-> L-Glutamate + 2-Oxoadipate in the cytosol. L-2-Aminoadipate:2-oxoglutarate aminotransferase (EC 2.6.1.39), encoded by WP_089179365.1 or WP_089179366.1.
- H2O + NAD + 2-Aminoadipate 6-semialdehyde <-> 2 H+ + NADH + L-2-Aminoadipate in the cytosol. L-2-Aminoadipate-6-semialdehyde:NAD+ 6-oxidoreductase (EC 1.2.1.31), encoded by WP_063353568.1.
- H2O + NADP + 2-Aminoadipate 6-semialdehyde <-> 2 H+ + NADPH + L-2-Aminoadipate in the cytosol. L-2-Aminoadipate-6-semialdehyde:NADP+ 6-oxidoreductase (EC 1.2.1.31), encoded by WP_063353568.1.